237258.0 (lanl/friendlyNets): Histidine metabolism
Organism: Cloacibacterium normanense
15 reactions and 14 genes.
The model file names no subsystems; reactions are grouped by the subsystem or pathway that their identifiers have in BiGG, VMH, KEGG or MetaCyc, so a group may be only a fragment of its pathway.

1. 5-Amino-2-oxopentanoate:2-oxoglutarate aminotransferase, EC 2.6.1.9
   L-histidinol-phosphate + 2-Oxoglutarate <-> imidazole acetol-phosphate + L-Glutamate  (cytosol)
   Genes: hisC [WP_069799133.1]

2. N-Formimino-L-glutamate formiminohydrolase, EC 3.5.3.8
   Formamide + L-Glutamate -> H2O + N-Formimino-L-glutamate  (cytosol)
   Genes: hutG [WP_069800756.1]

3. 1-(5-phospho-D-ribosyl)-ATP:diphosphate phospho-alpha-D-ribosyl-transferase, EC 2.4.2.17
   ATP + PRPP -> Phosphoribosyl-ATP + PPi + H+  (cytosol)
   Genes: hisG [WP_069799130.1]

4. Phosphoribosyl-ATP pyrophosphohydrolase, EC 3.6.1.31
   H2O + Phosphoribosyl-ATP -> PPi + 2 H+ + Phosphoribosyl-AMP  (cytosol)
   Genes: hisIE [WP_069799144.1]

5. 1-(5-phospho-D-ribosyl)-AMP 1,6-hydrolase, EC 3.5.4.19
   Phosphoribosyl-AMP + H2O <-> phosphoribosylformiminoaicar-phosphate  (cytosol)
   Genes: hisIE [WP_069799144.1]

6. N-(5'-Phospho-D-ribosylformimino)-5-amino-1- (5''-phospho-D-ribosyl)-4-imidazolecarboxamide ketol-isomerase, EC 5.3.1.16
   H+ + phosphoribosylformiminoaicar-phosphate <-> phosphoribulosylformimino-AICAR-phosphate  (cytosol)
   Genes: hisA [WP_069799139.1]

7. Imidazole-glycerol-3-phosphate synthase, EC 2.4.2.-, 4.1.3.-, 4.3.2.10
   L-Glutamine + phosphoribulosylformimino-AICAR-phosphate -> D-erythro-imidazol-glycerol-phosphate + L-Glutamate + 2 H+ + AICAR  (cytosol)
   Genes: hisH [WP_069799137.1] or hisF [WP_069799143.1]

8. D-erythro-1-(Imidazol-4-yl)glycerol 3-phosphate hydro-lyase, EC 4.2.1.19
   D-erythro-imidazol-glycerol-phosphate -> H2O + imidazole acetol-phosphate  (cytosol)
   Genes: hisB [WP_069799135.1]

9. L-Histidinol-phosphate phosphohydrolase, EC 3.1.3.15
   H2O + L-histidinol-phosphate -> L-Histidinol + Phosphate  (cytosol)
   Genes: hisB [WP_069799135.1]

10. L-Histidinol:NAD+ oxidoreductase, EC 1.1.1.23
   NAD + L-Histidinol <-> L-Histidinal + NADH + H+  (cytosol)
   Genes: hisD [WP_069799131.1]

11. L-Histidinal:NAD+ oxidoreductase, EC 1.1.1.23
   H2O + NAD + L-Histidinal -> NADH + 2 H+ + L-Histidine  (cytosol)
   Genes: hisD [WP_069799131.1]

12. L-histidine ammonia-lyase (urocanate-forming), EC 4.3.1.3
   L-Histidine -> Urocanate + NH3  (cytosol)
   Genes: hutH [WP_069800782.1]

13. 4,5-Dihydro-4-oxo-5-imidazolepropanoate hydro-lyase, EC 4.2.1.49
   H+ + 4-Imidazolone-5-propanoate <-> H2O + Urocanate  (cytosol)
   Genes: hutU [WP_124878660.1]

14. 4-imidazolone-5-propanoate amidohydrolase, EC 3.5.2.7
   4-Imidazolone-5-propanoate + H2O + H+ -> N-Formimino-L-glutamate  (cytosol)
   Genes: hutI [WP_069800812.1]

15. Imidazole acetaldehyde:NAD+ oxidoreductase, EC 1.2.1.3
   Imidazole acetaldehyde + H2O + NAD -> 4-Imidazoleacetate + NADH + 2 H+  (cytosol)
   Genes: EB819_RS02860 [WP_069797313.1] or EB819_RS04915 [WP_069798976.1]